Path2Models BMID000000140559: Reactions with no subsystem (part 5 of 6)
Organism: Gordonia bronchialis (strain ATCC 25592 / DSM 43247 / JCM 3198 / NCTC 10667)
816 reactions and 618 genes.

553. MNXR63219_i
   H(+) + a 2(R)-hydroperoxy fatty acid <=> CO(2) + H2O + fatty aldehyde  (intracellular)

554. MNXR9564_i, EC 1.14.11.34
   H(+) + N(omega)-hydroxyarginine + CO(2) + succinate(2-) <=> 2-oxoglutarate + dioxygen + L-argininium(1+)  (intracellular)

555. MNXR26467_i, EC 1.7.3.3
   H(+) + urate + H2O + dioxygen <=> 5-hydroxyisouric acid + hydrogen peroxide  (intracellular)

556. MNXR21314_i, EC 1.13.11.2
   H(+) + 2-hydroxy-6-oxohepta-2,4-dienoate <=> 3-methylcatechol + dioxygen  (intracellular)
   Genes: MetaCyc_GHJF_243_MONOMER

557. MNXR22261_i, EC 1.4.3.19
   H(+) + 2-iminoacetate + hydrogen peroxide <=> glycine + dioxygen  (intracellular)
   Genes: MetaCyc_GHJF_4432_MONOMER

558. MNXR63160_i, EC 3.4.11.2
   H2O + 4-hydroxy-2-nonenal-[Cys-Gly] conjugate <=> glycine + 4-hydroxy-2-nonenal-[L-Cys] conjugate  (intracellular)
   Genes: MetaCyc_GHJF_2065_MONOMER

559. MNXR36124_i, EC 3.4.11.2
   S-alkyl-L-cysteine + glycine <=> a [Cys-Gly]-S-conjugate + H2O  (intracellular)
   Genes: MetaCyc_GHJF_2065_MONOMER

560. superoxide:superoxide oxidoreductase (MNXR4893_i), EC 1.15.1.1
   2 H(+) + 2 superoxide <=> hydrogen peroxide + dioxygen  (intracellular)
   Genes: MetaCyc_GHJF_164_MONOMER

561. chloride:oxygen oxidoreductase (MNXR6785_i), EC 1.13.11.49
   dioxygen + Cl(-) <=> chlorite  (intracellular)
   Genes: MetaCyc_GHJF_2293_MONOMER

562. Octane,reduced-rubredoxin:oxygen 1-oxidoreductase (MNXR20110_i), EC 1.14.15.3
   H2O + octan-1-ol + an oxidized rubredoxin <=> dioxygen + octane + a reduced rubredoxin  (intracellular)
   Genes: MetaCyc_GHJF_4255_MONOMER

563. MNXR22215_i
   2 Fe(2+) + 2 dioxygen <=> 2 Fe(3+) + 2 superoxide  (intracellular)

564. MNXR62621_i
   H(+) + Fe(2+) + hydrogen peroxide <=> Fe(3+) + H2O + hydroxyl  (intracellular)

565. MNXR62372_i
   H(+) + 8-oxo-dGTP <=> dGTP(3-) + hydroxyl  (intracellular)

566. MNXR62371_i
   H(+) + 8-oxo-GTP <=> GTP + hydroxyl  (intracellular)

567. RXN-13836
   a 7-hydroxy-long-chain acyl-[acp]: + a reduced flavodoxin + dioxygen <=> a 7,8-dihydroxy-long-chain acyl-[acp]: + an oxidized flavodoxin + H2O  (intracellular)

568. RCH2NH2:oxygen oxidoreductase(deaminating)(flavin-containing) (MNXR56686_i), EC 1.4.3.10, 1.4.3.12, 1.4.3.21, 1.4.3.22, 1.4.3.4, 1.4.3.5, 1.4.3.8
   H2O + dioxygen + an alkylamine <=> H(+) + NH4(+) + hydrogen peroxide + aldehyde  (intracellular)
   Genes: MetaCyc_GHJF_105_MONOMER or MetaCyc_GHJF_2030_MONOMER

569. RXN-14033
   alpha-aminobutyric acid + H2O <=> 2-oxobutanoate + NH4(+) + 2 H(+)  (intracellular)
   Genes: MetaCyc_GHJF_2010_MONOMER or MetaCyc_GHJF_4078_MONOMER

570. MNXR9219_i, EC 2.1.1.196
   2 H(+) + S-adenosyl-L-methionine + cobalt-precorrin-7 <=> CO(2) + S-adenosyl-L-homocysteine + cobalt-precorrin-8x  (intracellular)

571. MNXR37818_i
   cobalt-precorrin-8x <=> cobyrinate  (intracellular)
   Genes: MetaCyc_GHJF_2513_MONOMER

572. MNXR57541_i, EC 2.1.1.221
   H(+) + S-adenosyl-L-homocysteine + N1-methylguanine9 in tRNA <=> guanine9 in tRNA + S-adenosyl-L-methionine  (intracellular)
   Genes: MetaCyc_GHJF_2115_MONOMER

573. MNXR57540_i, EC 2.1.1.228
   H(+) + S-adenosyl-L-homocysteine + N1-methylguanine37 in tRNA <=> guanine37 in tRNA + S-adenosyl-L-methionine  (intracellular)
   Genes: MetaCyc_GHJF_2115_MONOMER

574. MNXR6043_i, EC 2.1.1.107
   S-adenosyl-L-homocysteine + precorrin-2(7-) <=> S-adenosyl-L-methionine + precorrin-1(8-)  (intracellular)

575. S-adenosyl-L-methionine:uroporphyrinogen-III C-methyltransferase (MNXR5475_i), EC 2.1.1.107
   H(+) + S-adenosyl-L-homocysteine + precorrin-1(8-) <=> S-adenosyl-L-methionine + uroporphyrinogen III(8-)  (intracellular)

576. MNXR4115_i, EC 2.1.1.130
   H(+) + precorrin-3A(7-) + S-adenosyl-L-homocysteine <=> S-adenosyl-L-methionine + precorrin-2(7-)  (intracellular)
   Genes: MetaCyc_GHJF_2512_MONOMER

577. MNXR63613_i, EC 4.99.1.3
   4 H(+) + cobalt-precorrin-2 <=> precorrin-2(7-) + Co(2+)  (intracellular)

578. MNXR9218_i, EC 2.1.1.195
   2 H(+) + S-adenosyl-L-homocysteine + cobalt-precorrin-6A <=> S-adenosyl-L-methionine + cobalt-precorrin-5B  (intracellular)

579. MNXR9226_i, EC 3.7.1.12
   H2O + cobalt-precorrin-5A <=> H(+) + cobalt-precorrin-5B + acetaldehyde  (intracellular)

580. MNXR37815_i, EC 2.1.1.151
   H(+) + S-adenosyl-L-homocysteine + cobalt-precorrin-3 <=> S-adenosyl-L-methionine + cobalt-precorrin-2  (intracellular)
   Genes: MetaCyc_GHJF_2512_MONOMER

581. MNXR32316_i, EC 2.1.1.152
   H(+) + S-adenosyl-L-homocysteine + acetate + precorrin-6A <=> precorrin-5(8-) + S-adenosyl-L-methionine + H2O  (intracellular)
   Genes: MetaCyc_GHJF_1337_MONOMER

582. MNXR24120_i, EC 2.4.99.17
   2 H(+) + an epoxyqueuosine34 in tRNA + adenine + L-methionine zwitterion <=> a 7-aminomethyl-7-deazaguanosine34 in tRNA + S-adenosyl-L-methionine  (intracellular)

583. MNXR63854_i, EC 2.4.2.29
   7-ammoniomethyl-7-deazaguanine + a guanine34 in tRNA <=> a 7-aminomethyl-7-deazaguanosine34 in tRNA + guanine  (intracellular)
   Genes: MetaCyc_GHJF_418_MONOMER

584. MNXR62085_i, EC 2.4.2.29
   H(+) + queuine + a guanine34 in tRNA <=> guanine + queuosine at position 34 of a tRNA  (intracellular)
   Genes: MetaCyc_GHJF_418_MONOMER

585. MNXR49556_i
   an epoxyqueuosine34 in tRNA <=> queuosine at position 34 of a tRNA  (intracellular)

586. MNXR24172_i, EC 3.2.2.1
   H2O + guanosine <=> aldehydo-D-ribose + guanine  (intracellular)

587. MNXR22786_i
   H(+) + ribose-1-arsenate + dihydrolipoate <=> lipoate + aldehydo-D-ribose + arsenite(1-)  (intracellular)
   Genes: MetaCyc_GHJF_1559_MONOMER

588. MNXR20082_i, EC 3.2.2.7
   H2O + adenosine <=> adenine + aldehydo-D-ribose  (intracellular)

589. MNXR24255_i
   beta-D-ribose <=> aldehydo-D-ribose  (intracellular)

590. MNXR5507_i, EC 3.2.2.-
   H2O + cytidine <=> aldehydo-D-ribose + cytosine  (intracellular)

591. MNXR6175_i, EC 3.2.2.3
   H2O + uridine <=> uracil + aldehydo-D-ribose  (intracellular)

592. MNXR24137_i, EC 3.2.2.27
   uracil + an AP(apurinic or apyrimidinic) site created by glycosylic bond cleavage <=> a DNA with uracil  (intracellular)
   Genes: MetaCyc_GHJF_3240_MONOMER

593. MNXR24028_i, EC 1.20.4.1
   H2O + arsenite(1-) + an oxidized glutaredoxin <=> a reduced glutaredoxin + arsenate(2-)  (intracellular)
   Genes: MetaCyc_GHJF_1559_MONOMER

594. MNXR61624_i, EC 1.2.1.-
   CoA + 4-methyl-2-oxopentanoate + NAD(+) <=> NADH(2-) + CO(2) + isovaleryl-CoA  (intracellular)
   Genes: MetaCyc_GHJF_3106_MONOMER

595. MNXR9877_i, EC 3.6.1.18, 3.6.1.22, 3.6.1.9
   2 H(+) + AMP + NMNH <=> NADH(2-) + H2O  (intracellular)
   Genes: MetaCyc_GHJF_1166_MONOMER or MetaCyc_GHJF_4214_MONOMER

596. MNXR22348_i
   NADH(2-) + H2O <=> (6S)-6beta-hydroxy-1,4,5,6-tetrahydronicotinamide adenine dinucleotide  (intracellular)

597. MNXR22349_i
   NADH(2-) + H2O <=> (6R)-6beta-hydroxy-1,4,5,6-tetrahydronicotinamide adenine dinucleotide  (intracellular)

598. MNXR63156_i, EC 1.2.1.10
   H(+) + NADH(2-) + isobutyryl-CoA <=> CoA + isobutyraldehyde + NAD(+)  (intracellular)
   Genes: MetaCyc_GHJF_242_MONOMER or MetaCyc_GHJF_917_MONOMER

599. MNXR61848_i, EC 6.2.1.16
   diphosphate(3-) + AMP + acetoacetyl-CoA <=> CoA + acetoacetate + ATP  (intracellular)
   Genes: MetaCyc_GHJF_1379_MONOMER

600. MNXR22359_i, EC 6.2.1.-
   diphosphate(3-) + AMP + 3,24-dioxocholest-4-en-26-oyl-CoA <=> CoA + ATP + 3,24-dioxo-cholest-4-en-26-oate  (intracellular)

601. MNXR63945_i, EC 3.1.7.2
   H(+) + diphosphate(3-) + GTP <=> H(+) + guanosine 3'-diphosphate 5'-triphosphate + H2O  (intracellular)
   Genes: MetaCyc_GHJF_2340_MONOMER

602. GTP:GTP guanylyltransferase (MNXR8828_i), EC 2.7.7.65
   2 diphosphate(3-) + c-di-GMP(2-) <=> 2 GTP  (intracellular)
   Genes: MetaCyc_GHJF_1087_MONOMER

603. MNXR20434_i, EC 2.7.7.42
   ATP + a glutamine synthase <=> diphosphate(3-) + adenylyl-glutamine synthase  (intracellular)
   Genes: MetaCyc_GHJF_3120_MONOMER

604. MNXR63932_i, EC 2.7.7.41
   H(+) + a 1,2-diacylglycerol-3-phosphate + CTP(3-) <=> diphosphate(3-) + a CDP-2,3,4-saturated-diacylglycerol  (intracellular)
   Genes: MetaCyc_GHJF_2141_MONOMER

605. MNXR63935_i, EC 2.5.1.75
   Dimethylallyl diphosphate + polynucleotide <=> diphosphate(3-) + a tRNA containing N6-dimethylallyladenosine  (intracellular)
   Genes: MetaCyc_GHJF_2241_MONOMER

606. MNXR22341_i, EC 6.2.1.3
   diphosphate(3-) + AMP + 3-[(3aS,4S,7aS)-7a-methyl-1,5-dioxo-octahydro-1H-inden-4-yl]propanoyl-CoA <=> CoA + ATP + 9,17-dioxo-1,2,3,4,10,19-hexanorandrostan-5-oate  (intracellular)
   Genes: MetaCyc_GHJF_4026_MONOMER

607. MNXR20224_i, EC 6.2.1.22
   acetate + ATP + a [citrate-lyase] (thiol form) <=> diphosphate(3-) + AMP + a [citrate-lyase] (acetyl form)  (intracellular)

608. MNXR19391_i, EC 2.3.1.49
   S-acetylphosphopantotheine(2-) + a [citrate-lyase] (thiol form) <=> D-pantetheine 4'-phosphate + a [citrate-lyase] (acetyl form)  (intracellular)

609. MNXR20227_i, EC 3.1.2.16
   6 H2O + a [citrate-lyase] (acetyl form) <=> 6 acetate + a [citrate-lyase] (thiol form)  (intracellular)

610. MNXR64029_i, EC 3.5.1.103
   H2O + 1D-myo-inositol 2-acetamido-2-deoxy-alpha-D-glucopyranoside <=> acetate + 6-(alpha-D-glucosazaniumyl)-1D-myo-inositol  (intracellular)
   Genes: MetaCyc_GHJF_3367_MONOMER

611. O3-Acetyl-L-serine acetate-lyase (adding hydrogen sulfide) (MNXR15376_i), EC 2.5.1.47
   2 H(+) + acetate + L-selenocysteine zwitterion <=> H(+) + O-acetyl-L-serine zwitterion + hydrogen selenide  (intracellular)
   Genes: MetaCyc_GHJF_1990_MONOMER

612. diphosphate phosphohydrolase (MNXR4373_i), EC 3.6.1.1
   H(+) + 2 phosphate <=> diphosphate(3-) + H2O  (intracellular)
   Genes: MetaCyc_GHJF_4067_MONOMER

613. MNXR61613_i, EC 2.7.3.9
   pyruvate + 3'-phospho-L-histidine <=> a [protein]-L-histidine + phosphoenolpyruvate  (intracellular)
   Genes: MetaCyc_GHJF_2248_MONOMER

614. MNXR19579_i, EC 2.7.13.3
   H(+) + a protein N-phospho-L-histidine + ADP <=> ATP + a [protein]-L-histidine  (intracellular)
   Genes: MetaCyc_GHJF_2913_MONOMER

615. L-2,4-Diaminobutanoate:pyruvate aminotransferase (MNXR8237_i), EC 2.6.1.46
   pyruvate + L-2,4-diazaniumylbutyrate <=> L-alanine zwitterion + L-aspartate 4-semialdehyde  (intracellular)
   Genes: MetaCyc_GHJF_2094_MONOMER

616. MNXR62278_i, EC 3.4.16.4
   H(+) + a peptidoglycan with D,D cross-link (S. aureus) + 4 D-alanine zwitterion + Undecaprenyl diphosphate <=> 2 a peptidoglycan dimer (S. aureus) + 3 H2O  (intracellular)
   Genes: MetaCyc_GHJF_4066_MONOMER

617. MNXR62347_i, EC 2.4.1.129
   H(+) + a peptidoglycan dimer (S. aureus) + Undecaprenyl diphosphate <=> 2 undecaprenyldiphospho-N-acetyl-(N-acetylglucosaminyl)muramoyl-L-alanyl-D-isoglutaminyl-(glycyl)5-L-lysyl-D-alanyl-D-alanine  (intracellular)
   Genes: MetaCyc_GHJF_504_MONOMER or MetaCyc_GHJF_3055_MONOMER or MetaCyc_GHJF_4786_MONOMER

618. MNXR35070_i, EC 3.4.17.14
   D-alanine zwitterion + UDP-N-acetylmuramoyl-L-alanyl-γ-D-glutamyl-L-lysyl-D-alanine <=> UDP-N-acetylmuramoyl-L-alanyl-gamma-D-glutamyl-L-lysyl-D-alanyl-D-alanine(3-) + H2O  (intracellular)
   Genes: MetaCyc_GHJF_4066_MONOMER

619. MNXR26369_i, EC 6.3.2.10
   H(+) + UDP-N-acetylmuramoyl-L-alanyl-gamma-D-glutamyl-L-lysyl-D-alanyl-D-alanine(3-) + ADP + phosphate <=> ATP + D-alanyl-D-alanine + UDP-N-acetylmuramoyl-L-alanyl-D-gamma-glutamyl-L-lysine(3-)  (intracellular)
   Genes: MetaCyc_GHJF_415_MONOMER

620. MNXR19851_i, EC 3.4.16.4
   D-alanine zwitterion + a N-acetylglucosamine--N-acetylmuramyl-(tetrapeptide) pyrophosphoryl-undecaprenol <=> a lipid II + H2O  (intracellular)
   Genes: MetaCyc_GHJF_4066_MONOMER

621. MNXR62356_i, EC 3.4.16.-
   H(+) + a peptidoglycan tetramer with L,D cross-links (L-lys-D-Asn-L-Lys) + 4 D-alanine zwitterion + Undecaprenyl diphosphate <=> 2 a peptidoglycan dimer (tetrapeptide) + 3 H2O  (intracellular)

622. MNXR21182_i
   4 H2O + 2 a peptidoglycan dimer (mycobacteria) <=> H(+) + a peptidoglycan with D,D cross-links (mycobacteria) + 4 D-alanine zwitterion + ω, mono-trans,octa-cis-decaprenyl diphosphate  (intracellular)
   Genes: MetaCyc_GHJF_504_MONOMER

623. MNXR21372_i, EC 2.4.1.-
   H(+) + ω, mono-trans,octa-cis-decaprenyl diphosphate + a peptidoglycan dimer (mycobacteria) <=> 2 N-acetylglucosamine--N-acetylmuramyl-(pentapeptide) pyrophosphoryl-decaprenol  (intracellular)
   Genes: MetaCyc_GHJF_504_MONOMER

624. MNXR21181_i
   4 H2O + 2 a peptidoglycan dimer (mycobacteria) <=> H(+) + a peptidoglycan with L,D cross-links (mycobacteria) + 4 D-alanine zwitterion + ω, mono-trans,octa-cis-decaprenyl diphosphate  (intracellular)
   Genes: MetaCyc_GHJF_2023_MONOMER

625. MNXR61525_i, EC 2.4.1.129
   undecaprenyldiphosphonato-N-acetyl-(N-acetylglucosaminyl)muramoyl-L-alanyl-gamma-D-glutamyl-L-lysyl-D-alanyl-D-alanine + peptidoglycan <=> peptidoglycan + Undecaprenyl diphosphate  (intracellular)
   Genes: MetaCyc_GHJF_504_MONOMER or MetaCyc_GHJF_3055_MONOMER or MetaCyc_GHJF_4786_MONOMER

626. MNXR61806_i, EC 3.4.24.32, 3.5.1.28
   H2O + peptidoglycan <=> N-acetylmuramate + a peptide  (intracellular)
   Genes: MetaCyc_GHJF_199_MONOMER

627. MNXR61752_i, EC 3.4.14.1
   dipeptide <=> a peptide  (intracellular)
   Genes: MetaCyc_GHJF_4885_MONOMER

628. MNXR61742_i, EC 3.4.11.15, 3.4.11.20, 3.4.11.21, 3.4.11.3, 3.4.11.6, 3.4.18.1, 3.4.21.-, 3.4.21.1, 3.4.21.10, 3.4.21.100, 3.4.21.102, 3.4.21.103, 3.4.21.106, 3.4.21.107, 3.4.21.108, 3.4.21.109, 3.4.21.112, 3.4.21.117, 3.4.21.118, 3.4.21.12, 3.4.21.19, 3.4.21.2, 3.4.21.20, 3.4.21.25, 3.4.21.26, 3.4.21.3, 3.4.21.34, 3.4.21.35, 3.4.21.36, 3.4.21.37, 3.4.21.39, 3.4.21.4, 3.4.21.48, 3.4.21.49, 3.4.21.50, 3.4.21.53, 3.4.21.57, 3.4.21.59, 3.4.21.61, 3.4.21.62, 3.4.21.63, 3.4.21.64, 3.4.21.65, 3.4.21.66, 3.4.21.67, 3.4.21.70, 3.4.21.71, 3.4.21.76, 3.4.21.78, 3.4.21.79, 3.4.21.80, 3.4.21.81, 3.4.21.82, 3.4.21.90, 3.4.21.91, 3.4.21.92, 3.4.21.93, 3.4.21.94, 3.4.21.96, 3.4.21.97, 3.4.21.99, 3.4.22.1, 3.4.22.10, 3.4.22.15, 3.4.22.16, 3.4.22.2, 3.4.22.25, 3.4.22.27, 3.4.22.3, 3.4.22.30, 3.4.22.31, 3.4.22.32, 3.4.22.33, 3.4.22.34, 3.4.22.35, 3.4.22.37, 3.4.22.38, 3.4.22.39, 3.4.22.41, 3.4.22.42, 3.4.22.43, 3.4.22.44, 3.4.22.46, 3.4.22.47, 3.4.22.48, 3.4.22.50, 3.4.22.51, 3.4.22.52, 3.4.22.6, 3.4.22.67, 3.4.22.7, 3.4.22.8, 3.4.23.1, 3.4.23.12, 3.4.23.16, 3.4.23.18, 3.4.23.19, 3.4.23.2, 3.4.23.20, 3.4.23.21, 3.4.23.22, 3.4.23.23, 3.4.23.24, 3.4.23.25, 3.4.23.26, 3.4.23.28, 3.4.23.29, 3.4.23.3, 3.4.23.30, 3.4.23.31, 3.4.23.32, 3.4.23.34, 3.4.23.40, 3.4.23.41, 3.4.23.42, 3.4.23.44, 3.4.23.47, 3.4.23.49, 3.4.23.5, 3.4.24.1, 3.4.24.11, 3.4.24.12, 3.4.24.15, 3.4.24.17, 3.4.24.18, 3.4.24.20, 3.4.24.21, 3.4.24.22, 3.4.24.23, 3.4.24.24, 3.4.24.25, 3.4.24.26, 3.4.24.27, 3.4.24.28, 3.4.24.29, 3.4.24.30, 3.4.24.31, 3.4.24.33, 3.4.24.34, 3.4.24.35, 3.4.24.36, 3.4.24.37, 3.4.24.38, 3.4.24.39, 3.4.24.40, 3.4.24.41, 3.4.24.42, 3.4.24.43, 3.4.24.44, 3.4.24.45, 3.4.24.46, 3.4.24.47, 3.4.24.48, 3.4.24.49, 3.4.24.50, 3.4.24.51, 3.4.24.52, 3.4.24.53, 3.4.24.54, 3.4.24.6, 3.4.24.60, 3.4.24.61, 3.4.24.62, 3.4.24.63, 3.4.24.65, 3.4.24.66, 3.4.24.67, 3.4.24.69, 3.4.24.72, 3.4.24.73, 3.4.24.74, 3.4.24.78, 3.4.24.81, 3.4.24.83, 3.4.24.85, 3.4.25.1, 5.3.4.1
   protein polypeptide chain <=> a peptide  (intracellular)
   Genes: MetaCyc_GHJF_741_MONOMER or MetaCyc_GHJF_1667_MONOMER or MetaCyc_GHJF_1668_MONOMER or MetaCyc_GHJF_2078_MONOMER or MetaCyc_GHJF_2079_MONOMER or MetaCyc_GHJF_4531_MONOMER or MetaCyc_GHJF_4313_MONOMER or MetaCyc_GHJF_3183_MONOMER or MetaCyc_GHJF_856_MONOMER

629. MNXR61813_i, EC 3.4.24.71
   big endothelin <=> endothelin 1 + a peptide  (intracellular)
   Genes: MetaCyc_GHJF_3751_MONOMER

630. MNXR61744_i, EC 3.4.11.18
   H2O + a protein with N-terminal methionine <=> L-methionine zwitterion + a peptide  (intracellular)
   Genes: MetaCyc_GHJF_2154_MONOMER or MetaCyc_GHJF_2999_MONOMER or MetaCyc_GHJF_3728_MONOMER

631. MNXR61474_i, EC 1.8.4.12
   thioredoxin + a protein-L-methionine-(R)-S-oxide <=> thioredoxin disulfide + H2O + L-methionine zwitterion  (intracellular)
   Genes: MetaCyc_GHJF_2295_MONOMER or MetaCyc_GHJF_4254_MONOMER

632. MNXR63596_i, EC 1.8.4.11
   thioredoxin + a protein-L-methionine-(S)-S-oxide <=> thioredoxin disulfide + H2O + L-methionine zwitterion  (intracellular)
   Genes: MetaCyc_GHJF_166_MONOMER or MetaCyc_GHJF_4253_MONOMER

633. 2'-Deoxyribonucleoside diphosphate:oxidized-thioredoxin 2'-oxidoreductase (MNXR7457_i), EC 1.17.4.1
   thioredoxin + ribonucleoside diphosphate <=> thioredoxin disulfide + H2O + 2'-deoxyribonucleoside diphosphate  (intracellular)
   Genes: MetaCyc_GHJF_3326_MONOMER or MetaCyc_GHJF_3327_MONOMER

634. MNXR64198_i
   thioredoxin <=> thioredoxin disulfide + 2 e(-)  (intracellular)

635. MNXR61809_i, EC 3.4.24.57
   H2O + a O-sialoglycoprotein <=> a peptide  (intracellular)
   Genes: MetaCyc_GHJF_1735_MONOMER

636. MNXR61756_i, EC 3.4.14.2, 3.4.14.4, 3.4.15.1, 3.4.15.4, 3.4.15.5
   H2O + oligopeptide <=> a peptide + dipeptide  (intracellular)
   Genes: MetaCyc_GHJF_3212_MONOMER

637. MNXR49443_i
   dipeptide <=> a small peptide  (intracellular)
   Genes: MetaCyc_GHJF_4885_MONOMER

638. MNXR61750_i, EC 3.4.13.19
   dipeptide <=> 2 an L-amino acid  (intracellular)
   Genes: MetaCyc_GHJF_3487_MONOMER

639. MNXR36923_i, EC 3.4.13.20
   L-histidine zwitterion + an L-amino acid <=> a dipetide with histidine at the C terminal position + H2O  (intracellular)
   Genes: MetaCyc_GHJF_489_MONOMER

640. L-Ornithine:2-oxo-acid aminotransferase (MNXR14790_i), EC 2.6.1.13
   L-ornithinium(1+) + a 2-oxocarboxylate <=> L-glutamic 5-semialdehyde zwitterion + an L-amino acid  (intracellular)
   Genes: MetaCyc_GHJF_1663_MONOMER

641. MNXR61739_i, EC 3.4.11.1, 3.4.11.14, 3.4.11.16, 3.4.11.9, 3.4.16.5, 3.4.17.1, 3.4.17.18, 3.4.17.19
   H2O + a peptide <=> an L-amino acid + a peptide  (intracellular)
   Genes: MetaCyc_GHJF_3105_MONOMER

642. MNXR61958_i, EC 2.3.2.2
   5-L-glutamyl amino acid + a peptide <=> a (5-L-glutamyl)-L-peptide + an L-amino acid  (intracellular)
   Genes: MetaCyc_GHJF_1329_MONOMER

643. MNXR61747_i, EC 3.4.11.5
   L-proline + a peptide <=> a L-prolyl peptide + H2O  (intracellular)
   Genes: MetaCyc_GHJF_3123_MONOMER

644. MNXR61786_i, EC 3.4.21.89
   H2O + a peptide with a leader sequence <=> a leader sequence + a peptide  (intracellular)
   Genes: MetaCyc_GHJF_2120_MONOMER

645. MNXR61783_i, EC 3.4.21.83, 3.4.24.16, 3.4.24.70
   oligopeptide <=> a peptide  (intracellular)
   Genes: MetaCyc_GHJF_848_MONOMER

646. MNXR63920_i, EC 2.4.1.129
   H(+) + a peptidoglycan dimer (meso-diaminopimelate containing) + Undecaprenyl diphosphate <=> 2 N-acetylmuramoyl-L-alanyl-D-glutamyl-meso-2,6-diaminopimelyl-D-alanyl-D-alanine-diphosphoundecaprenyl-N-acetylglucosamine  (intracellular)
   Genes: MetaCyc_GHJF_504_MONOMER or MetaCyc_GHJF_3055_MONOMER or MetaCyc_GHJF_4786_MONOMER

647. MNXR61851_i, EC 2.3.1.9
   CoA + acetoacetyl-CoA <=> 2 acetyl-CoA(4-)  (intracellular)
   Genes: MetaCyc_GHJF_4037_MONOMER or MetaCyc_GHJF_919_MONOMER or MetaCyc_GHJF_1541_MONOMER or MetaCyc_GHJF_1973_MONOMER or MetaCyc_GHJF_4209_MONOMER

648. MNXR22346_i, EC 3.1.2.-
   H2O + 3-[(3aS,4S,5R,7aS)-5-hydroxy-7a-methyl-1-oxo-octahydro-1H-inden-4-yl]-3-oxopropanoyl-CoA <=> H(+) + 3-[(3aS,4S,5R,7aS)-5-hydroxy-7a-methyl-1-oxo-octahydro-1H-indene-4-carboxylate + acetyl-CoA(4-)  (intracellular)

649. MNXR63950_i, EC 2.3.1.16, 2.3.1.n11
   CoA + 3-oxo-5,6-dehydrosuberyl-CoA <=> acetyl-CoA(4-) + 2,3-dehydroadipyl-CoA  (intracellular)
   Genes: MetaCyc_GHJF_4545_MONOMER

650. MNXR63951_i, EC 4.2.1.17
   H2O + 2,3-dehydroadipyl-CoA <=> 3-hydroxyadipyl-CoA  (intracellular)
   Genes: MetaCyc_GHJF_501_MONOMER or MetaCyc_GHJF_870_MONOMER or MetaCyc_GHJF_915_MONOMER or MetaCyc_GHJF_920_MONOMER or MetaCyc_GHJF_936_MONOMER or MetaCyc_GHJF_1295_MONOMER or MetaCyc_GHJF_1544_MONOMER or MetaCyc_GHJF_1808_MONOMER or MetaCyc_GHJF_2572_MONOMER or MetaCyc_GHJF_2585_MONOMER or MetaCyc_GHJF_2765_MONOMER or MetaCyc_GHJF_2962_MONOMER or MetaCyc_GHJF_3164_MONOMER or MetaCyc_GHJF_3239_MONOMER or MetaCyc_GHJF_3309_MONOMER or MetaCyc_GHJF_3393_MONOMER or MetaCyc_GHJF_3398_MONOMER or MetaCyc_GHJF_3870_MONOMER or MetaCyc_GHJF_4004_MONOMER or MetaCyc_GHJF_4025_MONOMER or MetaCyc_GHJF_4215_MONOMER or MetaCyc_GHJF_4216_MONOMER or MetaCyc_GHJF_4323_MONOMER or MetaCyc_GHJF_765_MONOMER

651. MNXR63213_i, EC 2.3.1.174
   CoA + 3-oxoadipyl-CoA(5-) <=> acetyl-CoA(4-) + succinyl-CoA  (intracellular)
   Genes: MetaCyc_GHJF_4545_MONOMER

652. MNXR61630_i, EC 2.8.3.5
   3-oxo monocarboxylic acid + succinyl-CoA <=> 3-oxo-fatty acyl-CoA(4-) + succinate(2-)  (intracellular)
   Genes: MetaCyc_GHJF_4206_MONOMER or MetaCyc_GHJF_4207_MONOMER

653. MNXR64187_i, EC 6.2.1.5
   ADP + phosphate + succinyl-CoA <=> CoA + succinate(2-) + ATP  (intracellular)
   Genes: MetaCyc_GHJF_1358_MONOMER or MetaCyc_GHJF_1357_MONOMER

654. MNXR62631_i, EC 3.1.1.3
   H2O + a dietary all-trans-retinyl ester <=> oleate + all-trans-retinol  (intracellular)
   Genes: MetaCyc_GHJF_189_MONOMER

655. MNXR22237_i, EC 3.1.1.1
   H2O + an all-trans-retinyl ester <=> oleate + all-trans-retinol  (intracellular)
   Genes: MetaCyc_GHJF_3857_MONOMER or MetaCyc_GHJF_4636_MONOMER or MetaCyc_GHJF_820_MONOMER or MetaCyc_GHJF_983_MONOMER

656. MNXR54908_i
   H(+) + (S)-lactate + GTP <=> H(+) + (2S)-2-phospholactate + GDP(2-)  (intracellular)

657. MNXR61591_i, EC 2.4.1.83
   H(+) + a dolichyl phosphate + GDP-alpha-D-mannose <=> GDP(2-) + a dolichyl β-D-mannosyl phosphate  (intracellular)
   Genes: MetaCyc_GHJF_2519_MONOMER

658. Itaconate:CoA ligase (GDP-forming) (MNXR55661_i), EC 6.2.1.4
   H(+) + CoA + itaconate(2-) + GTP <=> itaconyl-CoA(5-) + GDP(2-) + phosphate  (intracellular)
   Genes: MetaCyc_GHJF_1358_MONOMER

659. MNXR63988_i, EC 1.17.4.-
   H2O + dGDP + an oxidized NrdH glutaredoxin-like protein <=> GDP(2-) + a reduced NrdH glutaredoxin-like protein  (intracellular)

660. MNXR62119_i, EC 1.17.4.-
   CDP + an oxidized NrdH glutaredoxin-like protein <=> H2O + dCDP + a reduced NrdH glutaredoxin-like protein  (intracellular)

661. MNXR63986_i, EC 1.17.4.-
   UDP + a reduced NrdH glutaredoxin-like protein <=> H2O + dUDP + an oxidized NrdH glutaredoxin-like protein  (intracellular)

662. MNXR63987_i, EC 1.17.4.-
   H2O + dADP + an oxidized NrdH glutaredoxin-like protein <=> ADP + a reduced NrdH glutaredoxin-like protein  (intracellular)

663. MNXR61575_i, EC 2.4.1.36
   H(+) + alpha-D-glucose 6-phosphate(2-) + GDP-D-glucose <=> H(+) + GDP(2-) + alpha,alpha-trehalose 6-phosphate(2-)  (intracellular)

664. MNXR55552_i, EC 2.7.6.5
   H(+) + guanosine 3',5'-bis(diphosphate) + AMP <=> ATP + GDP(2-)  (intracellular)
   Genes: MetaCyc_GHJF_2340_MONOMER

665. MNXR22870_i, EC 2.4.1.-
   H(+) + alpha,alpha-trehalose 6-phosphate(2-) + ADP <=> alpha-D-glucose 6-phosphate(2-) + ADP-D-glucose  (intracellular)

666. MNXR61972_i, EC 2.4.1.21
   ADP + alpha-D-glucose <=> ADP-D-glucose + alpha-D-glucose  (intracellular)
   Genes: MetaCyc_GHJF_3344_MONOMER

667. MNXR61970_i, EC 2.4.1.18
   alpha-D-glucose <=> glycogen  (intracellular)
   Genes: MetaCyc_GHJF_1978_MONOMER

668. MNXR61973_i, EC 2.4.1.1
   limit dextrin + alpha-D-glucose 1-phosphate(2-) <=> glycogen + phosphate  (intracellular)
   Genes: MetaCyc_GHJF_2493_MONOMER

669. MNXR37145_i, EC 2.4.1.1
   alpha-maltotetraose + alpha-D-glucose 1-phosphate(2-) <=> glycogen + phosphate  (intracellular)
   Genes: MetaCyc_GHJF_2493_MONOMER

670. MNXR63227_i, EC 3.2.1.68
   H2O + glycogen <=> linear maltodextrin  (intracellular)
   Genes: MetaCyc_GHJF_3010_MONOMER

671. MNXR62566_i, EC 2.4.1.25
   linear maltodextrin + alpha-D-glucose <=> linear maltodextrin + beta-maltose  (intracellular)
   Genes: MetaCyc_GHJF_3574_MONOMER

672. 1,4-alpha-D-Glucan:orthophosphate alpha-D-glucosyltransferase (MNXR59286_i), EC 2.4.1.1
   linear maltodextrin + phosphate <=> linear maltodextrin + alpha-D-glucose 1-phosphate(2-)  (intracellular)
   Genes: MetaCyc_GHJF_2493_MONOMER

673. MNXR62565_i, EC 3.2.1.-
   starch + H2O <=> D-glucopyranose + linear maltodextrin + beta-maltose  (intracellular)
   Genes: MetaCyc_GHJF_1979_MONOMER or MetaCyc_GHJF_2057_MONOMER or MetaCyc_GHJF_3792_MONOMER

674. MNXR61690_i, EC 3.2.1.141
   alpha,alpha-trehalose + linear maltodextrin <=> a maltooligosyl-trehalose  (intracellular)
   Genes: MetaCyc_GHJF_1979_MONOMER or MetaCyc_GHJF_2057_MONOMER or MetaCyc_GHJF_3021_MONOMER or MetaCyc_GHJF_3792_MONOMER

675. MNXR61837_i, EC 5.4.99.15
   linear maltodextrin <=> a maltooligosyl-trehalose  (intracellular)
   Genes: MetaCyc_GHJF_3011_MONOMER

676. MNXR39720_i, EC 3.2.1.20
   H2O + alpha-maltotriose <=> beta-maltose + alpha-D-glucose  (intracellular)

677. MNXR39730_i, EC 2.4.1.25
   beta-D-glucose + alpha-maltotetraose <=> alpha-maltotriose + beta-maltose  (intracellular)
   Genes: MetaCyc_GHJF_3574_MONOMER

678. MNXR61672_i, EC 3.2.1.1
   starch + H2O <=> glucose + beta-maltose  (intracellular)
   Genes: MetaCyc_GHJF_1979_MONOMER or MetaCyc_GHJF_2057_MONOMER or MetaCyc_GHJF_3792_MONOMER

679. MNXR62592_i, EC 2.4.1.25
   alpha-maltotriose + glucan <=> D-glucopyranose + glucan  (intracellular)
   Genes: MetaCyc_GHJF_3574_MONOMER

680. MNXR61962_i, EC 5.3.1.5
   D-glucopyranose <=> keto-D-fructose  (intracellular)
   Genes: MetaCyc_GHJF_1008_MONOMER or MetaCyc_GHJF_2004_MONOMER or MetaCyc_GHJF_4461_MONOMER or MetaCyc_GHJF_4657_MONOMER

681. D-Glucose-1-phosphate phosphohydrolase (MNXR33042_i), EC 3.1.3.10
   H2O + alpha-D-glucose 1-phosphate(2-) <=> D-glucopyranose + phosphate  (intracellular)

682. MNXR39737_i, EC 2.4.1.1
   alpha-maltotriose + alpha-D-glucose 1-phosphate(2-) <=> alpha-maltotetraose + phosphate  (intracellular)
   Genes: MetaCyc_GHJF_2493_MONOMER

683. MNXR63884_i, EC 3.2.1.33
   H2O + limit dextrin <=> alpha-maltotetraose + a debranched limit dextrin  (intracellular)
   Genes: MetaCyc_GHJF_3010_MONOMER

684. MNXR19762_i, EC 3.2.1.33
   beta-D-glucose + a debranched limit dextrin <=> a limit dextrin with short branches + H2O  (intracellular)

685. MNXR63669_i, EC 2.4.1.25
   limit dextrin <=> a limit dextrin with short branches  (intracellular)
   Genes: MetaCyc_GHJF_3574_MONOMER

686. MNXR37839_i, EC 2.4.1.1
   alpha-D-glucose 1-phosphate(2-) <=> a debranched limit dextrin + phosphate  (intracellular)
   Genes: MetaCyc_GHJF_2493_MONOMER

687. MNXR14470_i, EC 3.2.1.-, 3.2.1.20, 3.2.1.3
   H2O + nigerose <=> 2 alpha-D-glucose  (intracellular)
   Genes: MetaCyc_GHJF_1473_MONOMER or MetaCyc_GHJF_1510_MONOMER or MetaCyc_GHJF_1536_MONOMER or MetaCyc_GHJF_2821_MONOMER or MetaCyc_GHJF_3973_MONOMER or MetaCyc_GHJF_4193_MONOMER or MetaCyc_GHJF_4498_MONOMER

688. MNXR22483_i, EC 2.4.1.25
   a long-linear glucan + alpha-D-glucose <=> a short glucan  (intracellular)
   Genes: MetaCyc_GHJF_3574_MONOMER

689. MNXR22480_i, EC 3.2.1.1
   H2O + a long-linear glucan <=> a short glucan  (intracellular)
   Genes: MetaCyc_GHJF_1979_MONOMER or MetaCyc_GHJF_2057_MONOMER or MetaCyc_GHJF_3792_MONOMER

690. MNXR63885_i, EC 2.4.1.1
   phosphate + alpha-D-glucose <=> alpha-D-glucose 1-phosphate(2-) + alpha-D-glucose  (intracellular)
   Genes: MetaCyc_GHJF_2493_MONOMER